One subsystem of Cecum.out.p_ctg.gfa.seq.fa.len.linear.fa.bin.762 (ParkinsonLab/ChickenGIT_modeling), a genome-scale metabolic model of an organism or community that the file does not name: 25 reactions and 1 gene.

1. 2,5-dioxopentanoate:NADP+ 5-oxidoreductase, EC 1.2.1.3, 1.1.1.70
   H2O + NADP + 2,5-Dioxopentanoate <=> 2 H+ + NADPH + 2-Oxoglutarate  (cytosol)
   Genes: sequence_1_340831_343410

2. Acetaldehyde:NAD+ oxidoreductase, EC 1.2.1.3, 1.1.1.70
   H2O + NAD + Acetaldehyde => 2 H+ + NADH + Acetate  (cytosol)
   Genes: sequence_1_340831_343410

3. 3-aminopropanal:NAD+ oxidoreductase, EC 1.2.1.3, 1.1.1.70
   2 H+ + NADH + beta-Alanine <=> H2O + NAD + 3-Aminopropanal  (cytosol)
   Genes: sequence_1_340831_343410

4. D-Glyceraldehyde:NAD+ oxidoreductase, EC 1.2.1.3, 1.1.1.70
   H2O + NAD + D-Glyceraldehyde => 2 H+ + NADH + Glycerate  (cytosol)
   Genes: sequence_1_340831_343410

5. 4-Aminobutyraldehyde:NAD+ oxidoreductase, EC 1.2.1.3, 1.1.1.70
   H2O + NADP + 4-Aminobutanal => 2 H+ + NADPH + GABA  (cytosol)
   Genes: sequence_1_340831_343410

6. 4-aminobutanal:NAD+ 1-oxidoreductase, EC 1.2.1.3, 1.1.1.70
   H2O + NAD + 4-Aminobutanal => 2 H+ + NADH + GABA  (cytosol)
   Genes: sequence_1_340831_343410

7. Indole-3-acetaldehyde:NAD+ oxidoreductase, EC 1.2.1.3, 1.1.1.70
   H2O + NAD + Indoleacetaldehyde <=> 2 H+ + NADH + Indoleacetate  (cytosol)
   Genes: sequence_1_340831_343410

8. 2-Propyn-1-al:NAD+ oxidoreductase, EC 1.2.1.3, 1.1.1.70
   H2O + NAD + 2-Propyn-1-al <=> 2 H+ + NADH + Propynoate  (cytosol)
   Genes: sequence_1_340831_343410

9. D-Glucuronolactone:NAD+ oxidoreductase, EC 1.2.1.3, 1.1.1.70
   2 H2O + NAD + Glucurone => 3 H+ + NADH + D-Glucarate  (cytosol)
   Genes: sequence_1_340831_343410

10. 4-Trimethylammoniobutanal:NAD+ 1-oxidoreductase, EC 1.2.1.3, 1.1.1.70
   H2O + NAD + 4-Trimethylammoniobutanal <=> 2 H+ + NADH + gamma-butyrobetaine  (cytosol)
   Genes: sequence_1_340831_343410

11. 3,4-Dihydroxyphenylacetaldehyde:NAD+ oxidoreductase, EC 1.2.1.3, 1.1.1.70
   H2O + NAD + Protocatechuatealdehyde <=> 2 H+ + NADH + Homoprotocatechuate  (cytosol)
   Genes: sequence_1_340831_343410

12. (S)-Methylmalonate semialdehyde:NAD+ oxidoreductase, EC 1.2.1.3, 1.1.1.70
   H2O + NAD + 3-Oxo-2-methylpropanoate <=> 2 H+ + NADH + Methylmalonate  (cytosol)
   Genes: sequence_1_340831_343410

13. Imidazole acetaldehyde:NAD+ oxidoreductase, EC 1.2.1.3, 1.1.1.70
   H2O + NAD + Imidazole acetaldehyde <=> 2 H+ + NADH + 4-Imidazoleacetate  (cytosol)
   Genes: sequence_1_340831_343410

14. 3alpha,7alpha-Dihydroxy-5beta-cholestan-26-al:NAD+ oxidoreductase, EC 1.2.1.3, 1.1.1.70
   H2O + NAD + 3alpha,7alpha-Dihydroxy-5beta-cholestan-26-al <=> 2 H+ + NADH + 3alpha,7alpha-Dihydroxy-5beta-cholestanate  (cytosol)
   Genes: sequence_1_340831_343410

15. 3,4-Dihydroxymandelaldehyde:NAD+ oxidoreductase, EC 1.2.1.3, 1.1.1.70
   H2O + NAD + 3,4-Dihydroxymandelaldehyde <=> 2 H+ + NADH + Dihydroxymandelic acid  (cytosol)
   Genes: sequence_1_340831_343410

16. 3-Methoxy-4-hydroxyphenylglycolaldehyde:NAD+ oxidoreductase, EC 1.2.1.3, 1.1.1.70
   H2O + NAD + 3-Methoxy-4-hydroxyphenylglycolaldehyde <=> 2 H+ + NADH + Vanillylmandelic acid  (cytosol)
   Genes: sequence_1_340831_343410

17. 5-Hydroxyindoleacetaldehyde:NAD+ oxidoreductase, EC 1.2.1.3, 1.1.1.70
   H2O + NAD + 5-Hydroxyindoleacetaldehyde <=> 2 H+ + NADH + 5-Hydroxyindoleacetate  (cytosol)
   Genes: sequence_1_340831_343410

18. N4-Acetylaminobutanal:NAD+ oxidoreductase, EC 1.2.1.3, 1.1.1.70
   H2O + NAD + N4-Acetylaminobutanal <=> 2 H+ + NADH + 4-Acetamidobutanoate  (cytosol)
   Genes: sequence_1_340831_343410

19. Chloroacetaldehyde:NAD+ oxidoreductase, EC 1.2.1.3, 1.1.1.70
   H2O + NAD + 2-Chloroethanal <=> 2 H+ + NADH + Chloroacetic acid  (cytosol)
   Genes: sequence_1_340831_343410

20. Aldehyde:NAD+ oxidoreductase, EC 1.2.1.3, 1.1.1.70
   H2O + NAD + Perillaldehyde <=> 2 H+ + NADH + Perillic acid  (cytosol)
   Genes: sequence_1_340831_343410

21. 1-octanal dehydrogenase (NAD+), EC 1.2.1.3, 1.1.1.70
   H2O + NAD + octanal <=> 2 H+ + NADH + octanoate  (cytosol)
   Genes: sequence_1_340831_343410

22. fatty aldehyde dehydrogenase, EC 1.2.1.3, 1.1.1.70
   H2O + NAD + 1-Octanal <=> 2 H+ + NADH + octanoate  (cytosol)
   Genes: sequence_1_340831_343410

23. aldehyde dehydrogenase, putative / antiquitin, putative, EC 1.2.1.3, 1.1.1.70
   H2O + Acetaldehyde + NADP => 2 H+ + Acetate + NADPH  (cytosol)
   Genes: sequence_1_340831_343410

24. 3-Butyn-1-al:NAD+ oxidoreductase, EC 1.2.1.3, 1.1.1.70
   H2O + NAD + 3-Butyn-1-al <=> 2 H+ + NADH + 3-Butynoate  (cytosol)
   Genes: sequence_1_340831_343410

25. ALDEHYDE DEHYDROGENASE, EC 1.2.1.3, 1.1.1.70
   H2O + NAD + 2-Oxopropanal => 2 H+ + Pyruvate + NADH  (cytosol)
   Genes: sequence_1_340831_343410

Subsystem: hypotaurine degradation